D-Glutamine and D-glutamate metabolism in Aspergillus niger (strain CBS 513.88 / FGSC A1513)
Subsystem of Path2Models BMID000000141351, a genome-scale metabolic model of Aspergillus niger (strain CBS 513.88 / FGSC A1513). It holds 2 reactions and 4 genes.
The model assigns no subsystems; reactions are grouped by the KEGG pathway of their KEGG reaction, so a group may be only a fragment of its pathway. Arrows are two-way because the pipeline did not curate directions.

1. L-glutamate:NAD+ oxidoreductase (deaminating), EC 1.4.1.2, 1.4.1.3, 1.4.1.4
   H2O + NAD(+) + L-glutamate <=> H(+) + NADH(2-) + NH4(+) + 2-oxoglutarate  (intracellular)
   Genes: ANI_1_2012024 or ANI_1_248184 or ANI_1_1272064 or ANI_1_956104

2. L-Glutamate:NADP+ oxidoreductase (deaminating), EC 1.4.1.13, 1.4.1.2, 1.4.1.3, 1.4.1.4
   H2O + NADP(+) + L-glutamate <=> H(+) + NH4(+) + 2-oxoglutarate + NADPH  (intracellular)
   Genes: ANI_1_248184 or ANI_1_1272064 or ANI_1_2012024 or ANI_1_956104